EMBL GEMs Shigella dysenteriae Sd197: 4 hydroxyphenylacetate catabolism
Organism: Shigella dysenteriae Sd197
8 reactions and 8 genes.
The model file names no subsystems; reactions are grouped by the subsystem or pathway that their identifiers have in BiGG, VMH, KEGG or MetaCyc, so a group may be only a fragment of its pathway.

- FADH2 + O2 + 4-Hydroxyphenylacetate -> FAD + H2O + 3-4-Dihydroxyphenylacetate in the cytosol. 4 hydroxyphenylacetate 3 monooxygenase FADH2 (EC 1.14.14.9), encoded by YP_403845.1.
- O2 + 3-4-Dihydroxyphenylacetate -> H+ + 2-Hydroxy-5-carboxymethylmuconate-Semialdehyde in the cytosol. 3 4 dihydroxyphenylacetate 2 3 dioxygenase (EC 1.13.11.15), encoded by YP_403838.2.
- H2O + NAD+ + 2-Hydroxy-5-carboxymethylmuconate-Semialdehyde -> 2 H+ + NADH + 5-Carboxymethyl-2-hydroxymuconate in the cytosol. 4 carboxy 2 hydroxymuconate 6 semialdehyde dehydrogenase (EC 1.2.1.60), encoded by YP_403837.2.
- 5-Carboxymethyl-2-hydroxymuconate -> 5-Carboxy-2-oxohept-3-enedioate in the cytosol. 5 carboxymethyl 2 hydroxymuconate delta isomerase (EC 5.3.3.10), encoded by YP_403839.1.
- H+ + 5-Carboxy-2-oxohept-3-enedioate -> CO2 + 2-Hydroxyhepta-2-4-dienedioate in the cytosol. 5 carboxy 2 oxohept 3 enedioate decarboxylation, encoded by YP_402856.1.
- H2O + 2-Hydroxyhepta-2-4-dienedioate -> 4-Hydroxy-2-ketopimelate in the cytosol. 2hh24dd hydratase, encoded by YP_403840.1.
- 4-Hydroxy-2-ketopimelate -> Pyruvate + Succinic semialdehyde in the cytosol. 4h2kpi Lyase (EC 4.1.2.52), encoded by YP_403841.1.
- H+ + NADH + O2 + 4-Hydroxyphenylacetate -> H2O + NAD+ + 3-4-Dihydroxyphenylacetate in the cytosol. 4 hydroxyphenylacetate 3 monooxygenase nadh (EC 1.14.14.9), encoded by YP_403845.1 or YP_403846.1.

Genes: YP_403840.1, YP_403841.1, YP_403845.1, YP_403837.2, YP_403839.1, YP_403838.2, YP_403846.1, YP_402856.1